One subsystem of SI3_iJN1411final_flux_w_rhamnolipid_biosynthesis (liaochen1988/Source_code_for_Pseudomonas_Metabolomics_Paper), a genome-scale metabolic model of Pseudomonas putida KT2440: 150 reactions and 11 genes.
The model file names no subsystems; reactions are grouped by the subsystem or pathway that their identifiers have in BiGG, VMH, KEGG or MetaCyc, so a group may be only a fragment of its pathway.

reaction | equation | compartment | EC | gene rule | PMID
3 Hydroxyacyl ACPCoA Transacylase | R 3 Hydroxydecanoyl acyl carrier protein + CoA <=> acyl carrier protein + R Hydroxydecanoyl CoA | cytosol | - | PP_1408 | -
3 Hydroxyacyl ACPCoA Transacylase | R 3 Hydroxydodecanoyl acyl carrier protein + CoA <=> acyl carrier protein + R 3 Hydroxydodecanoyl CoA | cytosol | - | PP_1408 | -
3 Hydroxyacyl ACPCoA Transacylase | R 3 hydroxy cis dodec 5 enoyl acyl carrier protein + CoA <=> acyl carrier protein + R Hydroxydodecanoyl 5 en CoA | cytosol | - | PP_1408 | -
3 Hydroxyacyl ACPCoA Transacylase | R 3 Hydroxytetradecanoyl acyl carrier protein + CoA <=> acyl carrier protein + R 3 hydroxytetradecanoyl coa | cytosol | - | PP_1408 | -
3 Hydroxyacyl ACPCoA Transacylase | R 3 hydroxy cis myristol 7 eoyl acyl carrier protein + CoA <=> acyl carrier protein + R 3 hydroxy cis myristol 7 eoyl CoA | cytosol | - | PP_1408 | -
3 Hydroxyacyl ACPCoA Transacylase | R 3 Hydroxyhexanoyl acyl carrier protein + CoA <=> acyl carrier protein + R Hydroxyhexanoyl CoA | cytosol | - | PP_1408 | -
3 Hydroxyacyl ACPCoA Transacylase | R 3 Hydroxyoctanoyl acyl carrier protein + CoA <=> acyl carrier protein + R Hydroxyoctanoyl CoA | cytosol | - | PP_1408 | -
Poly 3 hydroxyalkanoate polymerase | Pre existent Polyhydroxyalkanoate granule ROH + R Hydroxyoctanoyl CoA => C80 Medium chain length aliphatic Polyhydroxyalkanoate + CoA | cytosol | - | PP_5003 or PP_5005 | -
Poly 3 hydroxyalkanoate depolymerase C80 | C80 Medium chain length aliphatic Polyhydroxyalkanoate + H2O => Pre existent Polyhydroxyalkanoate granule ROH + R 3 hydroxyoctanoic acid + H | cytosol | - | PP_5004 | -
Poly 3 hydroxyalkanoate polymerase | Pre existent Polyhydroxyalkanoate granule ROH + R Hydroxydecanoyl CoA => C100 Medium chain length aliphatic Polyhydroxyalkanote + CoA | cytosol | - | PP_5003 or PP_5005 | -
Poly 3 hydroxyalkanoate depolymerase C100 | C100 Medium chain length aliphatic Polyhydroxyalkanote + H2O => Pre existent Polyhydroxyalkanoate granule ROH + R 3 hydroxydecanoic acid + H | cytosol | - | PP_5004 | -
Poly 3 hydroxyalkanoate polymerase | Pre existent Polyhydroxyalkanoate granule ROH + R 3 Hydroxy 4Z decenoyl CoA => C101 Medium chain length aliphatic Polyhydroxyalkanote + CoA | cytosol | - | PP_5003 or PP_5005 | -
Poly 3 hydroxyalkanoate depolymerase C101 | C101 Medium chain length aliphatic Polyhydroxyalkanote + H2O => Pre existent Polyhydroxyalkanoate granule ROH + R 3 Hydroxy 4Z decenic acid + H | cytosol | - | PP_5004 | -
Poly 3 hydroxyalkanoate polymerase | Pre existent Polyhydroxyalkanoate granule ROH + R 3 Hydroxydodecanoyl CoA => C120 Medium chain length Polyhydroxyalkanoate + CoA | cytosol | - | PP_5003 | -
Poly 3 hydroxyalkanoate depolymerase C120 | C120 Medium chain length Polyhydroxyalkanoate + H2O => Pre existent Polyhydroxyalkanoate granule ROH + R 3 Hydroxydodecanoic acid + H | cytosol | - | PP_5004 | -
Poly 3 hydroxyalkanoate polymerase | Pre existent Polyhydroxyalkanoate granule ROH + R Hydroxydodecanoyl 5 en CoA => C121 Medium chain length Polylydroxyalkanoate + CoA | cytosol | - | PP_5003 | -
Poly 3 hydroxyalkanoate depolymerase C121 | C121 Medium chain length Polylydroxyalkanoate + H2O => Pre existent Polyhydroxyalkanoate granule ROH + R 3 Hydroxydodecanoic 5 en acid + H | cytosol | - | PP_5004 | -
Poly 3 hydroxyalkanoate polymerase | Pre existent Polyhydroxyalkanoate granule ROH + R 3 hydroxy 6Z dodedecenyl CoA => C121d5 Medium chain length Polyhydroxyalkanoate + CoA | cytosol | - | PP_5003 | -
Poly 3 hydroxyalkanoate depolymerase C121d6 | C121d5 Medium chain length Polyhydroxyalkanoate + H2O => Pre existent Polyhydroxyalkanoate granule ROH + R 3 Hydroxydodecanoic 6 en acid + H | cytosol | - | PP_5004 | -
Poly 3 hydroxyalkanoate polymerase | Pre existent Polyhydroxyalkanoate granule ROH + R 3 hydroxytetradecanoyl coa => C140 Medium chain length Polylydroxyalkanoate + CoA | cytosol | - | PP_5003 | -
Poly 3 hydroxyalkanoate depolymerase C140 | C140 Medium chain length Polylydroxyalkanoate + H2O => Pre existent Polyhydroxyalkanoate granule ROH + R 3 Hydroxytetradecanoic acid + H | cytosol | - | PP_5004 | -
Poly 3 hydroxyalkanoate polymerase | Pre existent Polyhydroxyalkanoate granule ROH + R 3 hydroxy cis myristol 7 eoyl CoA => C141 Medium chain length Polyhydroxyalkanoate + CoA | cytosol | - | PP_5003 | -
Poly 3 hydroxyalkanoate depolymerase C141 | C141 Medium chain length Polyhydroxyalkanoate + H2O => Pre existent Polyhydroxyalkanoate granule ROH + R 3 hydroxy cis myristol 7 en + H | cytosol | - | PP_5004 | -
Poly 3 hydroxyalkanoate polymerase | Pre existent Polyhydroxyalkanoate granule ROH + R 3 hydroxy 5Z tetradecenyl CoA => C141 Medium chain length Polyhydroxyalkanoate cis 5 + CoA | cytosol | - | PP_5003 | -
Poly 3 hydroxyalkanoate depolymerase C141 | C141 Medium chain length Polyhydroxyalkanoate cis 5 + H2O => Pre existent Polyhydroxyalkanoate granule ROH + R 3 hydroxy 5Z tetradecenic acid + H | cytosol | - | PP_5004 | -
Poly 3 hydroxyalkanoate polymerase | Pre existent Polyhydroxyalkanoate granule ROH + R 3 hydroxy 5Z 8Z tetradecedienyl CoA => C142 Medium chain length Polyhydroxyalkanoate + CoA | cytosol | - | PP_5003 | -
Poly 3 hydroxyalkanoate depolymerase C142 | C142 Medium chain length Polyhydroxyalkanoate + H2O => Pre existent Polyhydroxyalkanoate granule ROH + R 3 hydroxy 5Z 8Z tetradecedienic acid + H | cytosol | - | PP_5004 | -
Poly 3 hydroxyalkanoate polymerase | Pre existent Polyhydroxyalkanoate granule ROH + R Hydroxyhexanoyl CoA => C60 Medium chain length aliphatic Polyhydroxyalkanoate + CoA | cytosol | - | PP_5003 or PP_5005 | -
Poly 3 hydroxyalkanoate depolymerase C60 | C60 Medium chain length aliphatic Polyhydroxyalkanoate + H2O => Pre existent Polyhydroxyalkanoate granule ROH + R 3 hydroxyhexanoic acid + H | cytosol | - | PP_5004 | -
Poly 3 hydroxyalkanoate polymerase R 3 Hydroxybutanoyl CoA | R 3 Hydroxybutanoyl CoA + Pre existent Polyhydroxyalkanoate granule ROH => C40 Medium chain length aliphatic Polyhydroxyalcanoate + CoA | cytosol | - | PP_5003 or PP_5005 | -
Poly 3 hydroxyalkanoate depolymerase C40 | C40 Medium chain length aliphatic Polyhydroxyalcanoate + H2O => Pre existent Polyhydroxyalkanoate granule ROH + R 3 Hydroxybutanoate + H | cytosol | - | PP_5004 | -
Poly 3 hydroxyalkanoate polymerase R 3 Hydroxypentanoyl CoA | Pre existent Polyhydroxyalkanoate granule ROH + R 3 Hydroxpypentoyl CoA => C50 Medium chain length aliphatic Polyhydroxyalkanoate + CoA | cytosol | - | PP_5005 or PP_5003 | -
Poly 3 hydroxyalkanoate depolymerase C50 | C50 Medium chain length aliphatic Polyhydroxyalkanoate + H2O => Pre existent Polyhydroxyalkanoate granule ROH + R 3 Hydroxypentanoic acid + H | cytosol | - | PP_5004 | -
Poly 3 hydroxyalkanoate polymerase R 3 Hydroxyheptanoyl CoA | Pre existent Polyhydroxyalkanoate granule ROH + R 3 Hydroxyheptanoyl CoA => C70 Medium chain length aliphatic Polyhydroxyalkanoate + CoA | cytosol | - | PP_5005 or PP_5003 | -
Poly 3 hydroxyalkanoate depolymerase C70 | C70 Medium chain length aliphatic Polyhydroxyalkanoate + H2O => Pre existent Polyhydroxyalkanoate granule ROH + R 3 hydroxyheptanoic acid + H | cytosol | - | PP_5004 | -
Poly 3 hydroxyalkanoate polymerase R 3 Hydroxynonanoyl CoA | Pre existent Polyhydroxyalkanoate granule ROH + R 3 Hydroxynonanoyl CoA => C90 Medium chain length aliphatic Polyhydroxyalkanoate + CoA | cytosol | - | PP_5005 or PP_5003 | -
Poly 3 hydroxyalkanoate depolymerase C90 | C90 Medium chain length aliphatic Polyhydroxyalkanoate + H2O => Pre existent Polyhydroxyalkanoate granule ROH + R 3 hydroxynonanoic acid + H | cytosol | - | PP_5004 | -
Poly 3 hydroxyalkanoate polymerase R 3 Hydroxyphenyldecanoyl CoA | Pre existent Polyhydroxyalkanoate granule ROH + R 3 Hydroxyphenyldecanoyl CoA => C100 Medium chain length phenyl Polyhydroxyalkanoate + CoA | cytosol | - | PP_5003 | -
Poly 3 hydroxyalkanoate depolymerase Phenyl C100 | C100 Medium chain length phenyl Polyhydroxyalkanoate + H2O => Pre existent Polyhydroxyalkanoate granule ROH + R 3 Hydroxy 10 phenyldecanoic acid + H | cytosol | - | PP_5004 | -
Poly 3 hydroxyalkanoate polymerase R 3 Hydroxyphenylbutyryl CoA | Pre existent Polyhydroxyalkanoate granule ROH + R 3 Hydroxyphenylbutanoyl CoA => C40 Medium chain length phenyl Polyhydroxyalkanoate + CoA | cytosol | - | PP_5003 | -
Poly 3 hydroxyalkanoate depolymerase Phenyl C40 | C40 Medium chain length phenyl Polyhydroxyalkanoate + H2O => Pre existent Polyhydroxyalkanoate granule ROH + R 3 Hydroxyphenylbutanoic acid + H | cytosol | - | PP_5004 | -
Poly 3 hydroxyalkanoate polymerase R 3 Hydroxyphenylpentanoyl CoA | Pre existent Polyhydroxyalkanoate granule ROH + R 3 Hydroxyphenylpentanoyl CoA => C50 Medium chaing length phenyl Polyhydroxyalkanoate + CoA | cytosol | - | PP_5005 or PP_5003 | -
Poly 3 hydroxyalkanoate depolymerase Phenyl C50 | C50 Medium chaing length phenyl Polyhydroxyalkanoate + H2O => Pre existent Polyhydroxyalkanoate granule ROH + R 3 Hydroxy 5 phenylpentanoic acic + H | cytosol | - | PP_5004 | -
Poly 3 hydroxyalkanoate polymerase R 3 Hydroxyphenylhexanoyl CoA | Pre existent Polyhydroxyalkanoate granule ROH + R 3 Hydroxyphenylhexanoyl CoA => C60 Medium chaing length phenyl Polyhydroxyalkanoate + CoA | cytosol | - | PP_5003 | -
Poly 3 hydroxyalkanoate depolymerase Phenyl C60 | C60 Medium chaing length phenyl Polyhydroxyalkanoate + H2O => Pre existent Polyhydroxyalkanoate granule ROH + R 3 Hydroxy 6 phenylhexanoic acid + H | cytosol | - | PP_5004 | -
Poly 3 hydroxyalkanoate polymerase R 3 Hydroxyphenylheptanoyl CoA | Pre existent Polyhydroxyalkanoate granule ROH + R 3 Hydroxyphenylheptanoyl CoA => C70 Medium chain length phenyl Polyhydroxyalkanoate + CoA | cytosol | - | PP_5003 | -
Poly 3 hydroxyalkanoate depolymerase Phenyl C70 | C70 Medium chain length phenyl Polyhydroxyalkanoate + H2O => Pre existent Polyhydroxyalkanoate granule ROH + R 3 Hydroxy 7 phenylheptanoic acid + H | cytosol | - | PP_5004 | -
Poly 3 hydroxyalkanoate polymerase R 3 Hydroxyphenyloctanoyl CoA | Pre existent Polyhydroxyalkanoate granule ROH + R 3 Hydroxyphenyloctanoyl CoA => C80 Medium chain length phenyl Polyhydroxyalkanoate + CoA | cytosol | - | PP_5003 | -
Poly 3 hydroxyalkanoate depolymerase Phenyl C80 | C80 Medium chain length phenyl Polyhydroxyalkanoate + H2O => Pre existent Polyhydroxyalkanoate granule ROH + R 3 Hydroxy 8 phenyloctanoic acid + H | cytosol | - | PP_5004 | -
Poly 3 hydroxyalkanoate polymerase R 3 Hydroxyphenylnonanoyl CoA | Pre existent Polyhydroxyalkanoate granule ROH + R 3 Hydroxyphenylnonanoyl CoA => C90 Medium chain length phenyl Polyhydroxyalkanoate + CoA | cytosol | - | PP_5003 | -
Poly 3 hydroxyalkanoate depolymerase Phenyl C90 | C90 Medium chain length phenyl Polyhydroxyalkanoate + H2O => Pre existent Polyhydroxyalkanoate granule ROH + R 3 Hydroxy 9 phenylnonanoic acid + H | cytosol | - | PP_5004 | -
Poly 3 hydroxyalkanoate polymerase R 3 Hydroxyacetylthiobutanoyl CoA | Pre existent Polyhydroxyalkanoate granule ROH + R 3 Hydroxy 4 acetylthiobutanyl CoA => C40 Medium chain length acetylthio Polyhydroxyalkanoate + CoA | cytosol | - | PP_5003 or PP_5005 | -
Poly 3 hydroxyalkanoate depolymerase Acetylthio C40 | C40 Medium chain length acetylthio Polyhydroxyalkanoate + H2O => Pre existent Polyhydroxyalkanoate granule ROH + R 3 Hydroxy 4 acetylthiobutanoic acid + H | cytosol | - | PP_5004 | -
Poly 3 hydroxyalkanoate polymerase R 3 Hydroxyacetylthiohexanoyl CoA | Pre existent Polyhydroxyalkanoate granule ROH + R 3 Hydroxy 6 acetylthiohexanoyl CoA => C60 Medium chain length acetylthio Polyhydroxyalkanoate + CoA | cytosol | - | PP_5003 or PP_5005 | -
Poly 3 hydroxyalkanoate depolymerase Acetylthio C60 | C60 Medium chain length acetylthio Polyhydroxyalkanoate + H2O => Pre existent Polyhydroxyalkanoate granule ROH + R 3 Hydroxy 6acetylthiohexanoic acid + H | cytosol | - | PP_5004 | -
R 3 Hydroxyacid Acyl CoA Synthetase Acetylthio C60 | R 3 Hydroxy 6acetylthiohexanoic acid + ATP + CoA => R 3 Hydroxy 6 acetylthiohexanoyl CoA + AMP + Diphosphate | cytosol | 6.2.1.3 | PP_4549 or PP_4550 | -
3 hydroxyacyl Coa dehydratase 3R 3 hydroxy 6 acetylthiohexanoyl CoA | R 3 Hydroxy 6 acetylthiohexanoyl CoA <=> 6 acetylthiohex 2 enoyl CoA + H2O | cytosol | - | PP_4817 or PP_4552 | -
R hydroxy acetylthio acyl CoA thioesterase Acetylthio C60 | R 3 Hydroxy 6 acetylthiohexanoyl CoA + H2O => R 3 Hydroxy 6acetylthiohexanoic acid + CoA + H | cytosol | - | PP_4762 | -
R Hydroxyacyl CoANADP oxidoreductase | 3 Oxo 6 acetylthiohexanoyl CoA + H + Nicotinamide adenine dinucleotide phosphate reduced <=> R 3 Hydroxy 6 acetylthiohexanoyl CoA + NADP+ | cytosol | 1.1.1.36 | PP_1914 | -
R 3 Hydroxyacid Acyl CoA Synthetase Acetylthio C40 | R 3 Hydroxy 4 acetylthiobutanoic acid + ATP + CoA => R 3 Hydroxy 4 acetylthiobutanyl CoA + AMP + Diphosphate | cytosol | 6.2.1.3 | PP_4549 or PP_4550 | -
3 hydroxyacyl Coa dehydratase 3R 3 hydroxy 4 acetylthiobutanoyl CoA | R 3 Hydroxy 4 acetylthiobutanyl CoA <=> 4 acetylthiobut 2 enoyl CoA + H2O | cytosol | - | PP_4817 | -
R hydroxy acetylthio acyl CoA thioesterase Acetylthio C40 | R 3 Hydroxy 4 acetylthiobutanyl CoA + H2O => R 3 Hydroxy 4 acetylthiobutanoic acid + CoA + H | cytosol | - | PP_4762 | -
R 3 Hydroxyacid Acyl CoA Synthetase Phenyl C90 | R 3 Hydroxy 9 phenylnonanoic acid + ATP + CoA => R 3 Hydroxyphenylnonanoyl CoA + AMP + Diphosphate | cytosol | 6.2.1.3 | PP_4549 or PP_4550 | -
3 hydroxyacyl Coa dehydratase 3R 3 hydroxyphenylnonanoyl CoA | R 3 Hydroxyphenylnonanoyl CoA <=> H2O + Phenyl nona 2 enoyl CoA | cytosol | - | PP_4817 or PP_4552 | -
R hydroxy phenyl acyl CoA thioesterase Phenyl C90 | R 3 Hydroxyphenylnonanoyl CoA + H2O => R 3 Hydroxy 9 phenylnonanoic acid + CoA + H | cytosol | - | PP_4762 | -
R Hydroxyacyl CoANADP oxidoreductase | 3 Oxophenylnonanoyl CoA + H + Nicotinamide adenine dinucleotide phosphate reduced <=> R 3 Hydroxyphenylnonanoyl CoA + NADP+ | cytosol | 1.1.1.36 | PP_1914 | -
R 3 Hydroxyacid Acyl CoA Synthetase Phenyl C80 | R 3 Hydroxy 8 phenyloctanoic acid + ATP + CoA => R 3 Hydroxyphenyloctanoyl CoA + AMP + Diphosphate | cytosol | 6.2.1.3 | PP_4549 or PP_4550 | -
3 hydroxyacyl Coa dehydratase 3R 3 hydroxyphenyloctanoyl CoA | R 3 Hydroxyphenyloctanoyl CoA <=> H2O + Phenyl octa 2 enoyl CoA | cytosol | - | PP_4817 or PP_4552 | -
R hydroxy phenyl acyl CoA thioesterase Phenyl C80 | R 3 Hydroxyphenyloctanoyl CoA + H2O => R 3 Hydroxy 8 phenyloctanoic acid + CoA + H | cytosol | - | PP_4762 | -
R Hydroxyacyl CoANADP oxidoreductase | 3 Oxophenyloctanoyl CoA + H + Nicotinamide adenine dinucleotide phosphate reduced <=> R 3 Hydroxyphenyloctanoyl CoA + NADP+ | cytosol | 1.1.1.36 | PP_1914 | -
R 3 Hydroxyacid Acyl CoA Synthetase Phenyl C70 | R 3 Hydroxy 7 phenylheptanoic acid + ATP + CoA => R 3 Hydroxyphenylheptanoyl CoA + AMP + Diphosphate | cytosol | 6.2.1.3 | PP_4549 or PP_4550 | -
3 hydroxyacyl Coa dehydratase 3R 3 hydroxyphenylheptanoyl CoA | R 3 Hydroxyphenylheptanoyl CoA <=> H2O + Phenyl hepta 2 enoyl CoA | cytosol | - | PP_4817 or PP_4552 | -
R hydroxy phenyl acyl CoA thioesterase Phenyl C70 | R 3 Hydroxyphenylheptanoyl CoA + H2O => R 3 Hydroxy 7 phenylheptanoic acid + CoA + H | cytosol | - | PP_4762 | -
R Hydroxyacyl CoANADP oxidoreductase | 3 Oxophenylheptanoyl CoA + H + Nicotinamide adenine dinucleotide phosphate reduced <=> R 3 Hydroxyphenylheptanoyl CoA + NADP+ | cytosol | 1.1.1.36 | PP_1914 | -
R 3 Hydroxyacid Acyl CoA Synthetase Phenyl C60 | R 3 Hydroxy 6 phenylhexanoic acid + ATP + CoA => R 3 Hydroxyphenylhexanoyl CoA + AMP + Diphosphate | cytosol | 6.2.1.3 | PP_4549 or PP_4550 | -
3 hydroxyacyl Coa dehydratase 3R 3 hydroxyphenylhexanoyl CoA | R 3 Hydroxyphenylhexanoyl CoA <=> H2O + Phenyl hexa 2 enoyl CoA | cytosol | - | PP_4817 or PP_4552 | -
R hydroxy phenyl acyl CoA thioesterase Phenyl C60 | R 3 Hydroxyphenylhexanoyl CoA + H2O => R 3 Hydroxy 6 phenylhexanoic acid + CoA + H | cytosol | - | PP_4762 | -
R Hydroxyacyl CoANADP oxidoreductase | 3 Oxophenylhexanoyl CoA + H + Nicotinamide adenine dinucleotide phosphate reduced <=> R 3 Hydroxyphenylhexanoyl CoA + NADP+ | cytosol | 1.1.1.36 | PP_1914 | -
R 3 Hydroxyacid Acyl CoA Synthetase Phenyl C50 | R 3 Hydroxy 5 phenylpentanoic acic + ATP + CoA => R 3 Hydroxyphenylpentanoyl CoA + AMP + Diphosphate | cytosol | 6.2.1.3 | PP_4549 or PP_4550 | -
3 hydroxyacyl Coa dehydratase 3R 3 hydroxyphenylpentanoyl CoA | R 3 Hydroxyphenylpentanoyl CoA <=> H2O + Phenyl pent 2 enoyl CoA | cytosol | - | PP_4817 or PP_4552 | -
R hydroxy phenyl acyl CoA thioesterase Phenyl C50 | R 3 Hydroxyphenylpentanoyl CoA + H2O => R 3 Hydroxy 5 phenylpentanoic acic + CoA + H | cytosol | - | PP_4762 | -
R Hydroxyacyl CoANADP oxidoreductase | 3 Oxophenylpentanoyl CoA + H + Nicotinamide adenine dinucleotide phosphate reduced <=> R 3 Hydroxyphenylpentanoyl CoA + NADP+ | cytosol | 1.1.1.36 | PP_1914 | -
R 3 Hydroxyacid Acyl CoA Synthetase Phenyl C40 | R 3 Hydroxyphenylbutanoic acid + ATP + CoA => R 3 Hydroxyphenylbutanoyl CoA + AMP + Diphosphate | cytosol | 6.2.1.3 | PP_4549 or PP_4550 | -
3 hydroxyacyl Coa dehydratase 3R 3 hydroxyphenylbutanoyl CoA | R 3 Hydroxyphenylbutanoyl CoA <=> H2O + 4 Phenyl but 2 enoyl CoA | cytosol | - | PP_4817 | -
R hydroxy phenyl acyl CoA thioesterase Phenyl C40 | R 3 Hydroxyphenylbutanoyl CoA + H2O => R 3 Hydroxyphenylbutanoic acid + CoA + H | cytosol | - | PP_4762 | -
R Hydroxyacyl CoANADP oxidoreductase | 3 Oxophenylbutanoyl CoA + H + Nicotinamide adenine dinucleotide phosphate reduced <=> R 3 Hydroxyphenylbutanoyl CoA + NADP+ | cytosol | 1.1.1.36 | PP_1914 | -
R 3 Hydroxyacid Acyl CoA Synthetase Phenyl C100 | R 3 Hydroxy 10 phenyldecanoic acid + ATP + CoA => R 3 Hydroxyphenyldecanoyl CoA + AMP + Diphosphate | cytosol | 6.2.1.3 | PP_4549 or PP_4550 | -
3 hydroxyacyl Coa dehydratase 3R 3 hydroxyphenyldecanoyl CoA | R 3 Hydroxyphenyldecanoyl CoA <=> H2O + Phenyl deca 2 enoyl CoA | cytosol | - | PP_4817 | -
R hydroxy phenyl acyl CoA thioesterase Phenyl C100 | R 3 Hydroxyphenyldecanoyl CoA + H2O => R 3 Hydroxy 10 phenyldecanoic acid + CoA + H | cytosol | - | PP_4762 | -
R Hydroxyacyl CoANADP oxidoreductase | 3 Oxophenyldecanoyl CoA + H + Nicotinamide adenine dinucleotide phosphate reduced <=> R 3 Hydroxyphenyldecanoyl CoA + NADP+ | cytosol | 1.1.1.36 | PP_1914 | -
R 3 Hydroxyacid Acyl CoA Synthetase C90 | R 3 hydroxynonanoic acid + ATP + CoA => R 3 Hydroxynonanoyl CoA + AMP + Diphosphate | cytosol | 6.2.1.3 | PP_4549 or PP_4550 or PP_0763 | -
3 hydroxyacyl Coa dehydratase 3R 3 hydroxynonanoyl CoA | R 3 Hydroxynonanoyl CoA <=> H2O + nona 2 enoyl CoA | cytosol | - | PP_4817 or PP_4552 | -
R hydroxy acyl CoA thioesterase C90 | R 3 Hydroxynonanoyl CoA + H2O => R 3 hydroxynonanoic acid + CoA + H | cytosol | - | PP_4762 | -
3R 3 Hydroxyacyl CoANADP oxidoreductase | 3 Oxononanoyl CoA + H + Nicotinamide adenine dinucleotide phosphate reduced <=> R 3 Hydroxynonanoyl CoA + NADP+ | cytosol | 1.1.1.36 | PP_1914 | -
R 3 Hydroxyacid Acyl CoA Synthetase C70 | R 3 hydroxyheptanoic acid + ATP + CoA => R 3 Hydroxyheptanoyl CoA + AMP + Diphosphate | cytosol | 6.2.1.3 | PP_4549 or PP_4550 or PP_0763 | -
3 hydroxyacyl Coa dehydratase 3R 3 hydroxyheptanoyl CoA | R 3 Hydroxyheptanoyl CoA <=> H2O + Hep 2 enoyl CoA | cytosol | - | PP_4817 or PP_4552 | -
R hydroxy acyl CoA thioesterase C70 | R 3 Hydroxyheptanoyl CoA + H2O => R 3 hydroxyheptanoic acid + CoA + H | cytosol | - | PP_4762 | -
3R 3 Hydroxyacyl CoANADP oxidoreductase | 3 oxoheptanoyl CoA + H + Nicotinamide adenine dinucleotide phosphate reduced <=> R 3 Hydroxyheptanoyl CoA + NADP+ | cytosol | 1.1.1.36 | PP_1914 | -
R 3 Hydroxyacid Acyl CoA Synthetase C50 | R 3 Hydroxypentanoic acid + ATP + CoA => R 3 Hydroxpypentoyl CoA + AMP + Diphosphate | cytosol | 6.2.1.3 | PP_4549 or PP_4550 or PP_0763 | -
3 hydroxyacyl Coa dehydratase 3R 3 hydroxypentanoyl CoA | R 3 Hydroxpypentoyl CoA <=> H2O + Pent 2 enoyl CoA | cytosol | - | PP_4817 or PP_4552 | -
R hydroxy acyl CoA thioesterase C50 | R 3 Hydroxpypentoyl CoA + H2O => R 3 Hydroxypentanoic acid + CoA + H | cytosol | - | PP_4762 | -
R 3 Hydroxyacid Acyl CoA Synthetase C40 | ATP + R 3 Hydroxybutanoate + CoA => R 3 Hydroxybutanoyl CoA + AMP + Diphosphate | cytosol | 6.2.1.3 | PP_4549 or PP_4550 or PP_0763 | -
R 3 Hydroxyacid Acyl CoA Synthetase C60 | R 3 hydroxyhexanoic acid + ATP + CoA => R Hydroxyhexanoyl CoA + AMP + Diphosphate | cytosol | 6.2.1.3 | PP_4549 or PP_4550 or PP_0763 | -
3 hydroxyacyl Coa dehydratase 3R 3 hydroxyhexanoyl CoA | R Hydroxyhexanoyl CoA <=> H2O + trans Hex 2 enoyl CoA | cytosol | - | PP_4552 or PP_4817 | -
R hydroxy acyl CoA thioesterase C60 | R Hydroxyhexanoyl CoA + H2O => R 3 hydroxyhexanoic acid + CoA + H | cytosol | - | PP_4762 | -
3R 3 Hydroxyacyl CoANADP oxidoreductase | 3 Oxohexanoyl CoA + H + Nicotinamide adenine dinucleotide phosphate reduced <=> R Hydroxyhexanoyl CoA + NADP+ | cytosol | 1.1.1.36 | PP_1914 | -
R 3 Hydroxyacid Acyl CoA Synthetase C142 | R 3 hydroxy 5Z 8Z tetradecedienic acid + ATP + CoA => R 3 hydroxy 5Z 8Z tetradecedienyl CoA + AMP + Diphosphate | cytosol | 6.2.1.3 | PP_4549 or PP_4550 or PP_0763 | -
3 hydroxyacyl Coa dehydratase 3R 3 hydroxy 5Z 8Z tetradecedienyl CoA | R 3 hydroxy 5Z 8Z tetradecedienyl CoA <=> H2O + trans cis cis tetradec 2 5 8 trienoyl CoA | cytosol | - | PP_4817 | -
R hydroxy acyl CoA thioesterase C142 | R 3 hydroxy 5Z 8Z tetradecedienyl CoA + H2O => R 3 hydroxy 5Z 8Z tetradecedienic acid + CoA + H | cytosol | - | PP_4762 | -
R Hydroxyacyl CoANADP oxidoreductase | 3 oxo 5Z 8Z tetradec dienyl CoA + H + Nicotinamide adenine dinucleotide phosphate reduced <=> R 3 hydroxy 5Z 8Z tetradecedienyl CoA + NADP+ | cytosol | 1.1.1.36 | PP_1914 | -
R 3 Hydroxyacid Acyl CoA Synthetase C141 | R 3 hydroxy 5Z tetradecenic acid + ATP + CoA => R 3 hydroxy 5Z tetradecenyl CoA + AMP + Diphosphate | cytosol | 6.2.1.3 | PP_4549 or PP_4550 or PP_0763 | -
3 hydroxyacyl Coa dehydratase 3R 3 hydroxy 5Z tetradecenyl CoA | R 3 hydroxy 5Z tetradecenyl CoA <=> H2O + trans cis tetradeca 2 5 dienoyl CoA | cytosol | - | PP_4817 | -
R hydroxy acyl CoA thioesterase C141 | R 3 hydroxy 5Z tetradecenyl CoA + H2O => R 3 hydroxy 5Z tetradecenic acid + CoA + H | cytosol | - | PP_4762 | -
R Hydroxyacyl CoANADP oxidoreductase | 3 oxo 5Z tetradecenyl CoA + H + Nicotinamide adenine dinucleotide phosphate reduced <=> R 3 hydroxy 5Z tetradecenyl CoA + NADP+ | cytosol | 1.1.1.36 | PP_1914 | -
R 3 Hydroxyacid Acyl CoA Synthetase C141 | R 3 hydroxy cis myristol 7 en + ATP + CoA => R 3 hydroxy cis myristol 7 eoyl CoA + AMP + Diphosphate | cytosol | 6.2.1.3 | PP_4549 or PP_4550 or PP_0763 | -
3 hydroxyacyl Coa dehydratase 3R 3 hydroxy 7Z tetradecenyl CoA | R 3 hydroxy cis myristol 7 eoyl CoA <=> H2O + trans cis tetradeca 2 7 dienoyl CoA | cytosol | - | PP_4817 | -
R hydroxy acyl CoA thioesterase C141 | R 3 hydroxy cis myristol 7 eoyl CoA + H2O => R 3 hydroxy cis myristol 7 en + CoA + H | cytosol | - | PP_4762 | -
R Hydroxyacyl CoANADP oxidoreductase | 3 oxo 7Z tetradecenyl CoA + H + Nicotinamide adenine dinucleotide phosphate reduced <=> R 3 hydroxy cis myristol 7 eoyl CoA + NADP+ | cytosol | 1.1.1.36 | PP_1914 | -
R 3 Hydroxyacid Acyl CoA Synthetase C140 | R 3 Hydroxytetradecanoic acid + ATP + CoA => R 3 hydroxytetradecanoyl coa + AMP + Diphosphate | cytosol | 6.2.1.3 | PP_4549 or PP_4550 or PP_0763 | -
3 hydroxyacyl Coa dehydratase 3R 3 hydroxytetradecanoyl CoA | R 3 hydroxytetradecanoyl coa <=> H2O + trans Tetradec 2 enoyl CoA | cytosol | - | PP_4817 | -
R hydroxy acyl CoA thioesterase C140 | R 3 hydroxytetradecanoyl coa + H2O => R 3 Hydroxytetradecanoic acid + CoA + H | cytosol | - | PP_4762 | -
3R 3 Hydroxyacyl CoANADP oxidoreductase | 3 Oxotetradecanoyl CoA + H + Nicotinamide adenine dinucleotide phosphate reduced <=> R 3 hydroxytetradecanoyl coa + NADP+ | cytosol | 1.1.1.36 | PP_1914 | -
R 3 Hydroxyacid Acyl CoA Synthetase C121d6 | R 3 Hydroxydodecanoic 6 en acid + ATP + CoA => R 3 hydroxy 6Z dodedecenyl CoA + AMP + Diphosphate | cytosol | 6.2.1.3 | PP_4549 or PP_4550 or PP_0763 | -
3 hydroxyacyl Coa dehydratase R 3 hydroxy 6Z dodedecenyl CoA | R 3 hydroxy 6Z dodedecenyl CoA <=> trans cis dodedec 2 6 dienoyl CoA + H2O | cytosol | - | PP_4817 | -
R hydroxy acyl CoA thioesterase C121d6 | R 3 hydroxy 6Z dodedecenyl CoA + H2O => R 3 Hydroxydodecanoic 6 en acid + CoA + H | cytosol | - | PP_4762 | -
R Hydroxyacyl CoANADP oxidoreductase | 3 oxo 6Z dodedecenyl CoA + H + Nicotinamide adenine dinucleotide phosphate reduced <=> R 3 hydroxy 6Z dodedecenyl CoA + NADP+ | cytosol | 1.1.1.36 | PP_1914 | -
R 3 Hydroxyacid Acyl CoA Synthetase C121 | R 3 Hydroxydodecanoic 5 en acid + ATP + CoA => R Hydroxydodecanoyl 5 en CoA + AMP + Diphosphate | cytosol | 6.2.1.3 | PP_4549 or PP_4550 or PP_0763 | -
3 hydroxyacyl Coa dehydratase 3R 3 hydroxy 5Z dodedecenyl CoA | R Hydroxydodecanoyl 5 en CoA <=> trans cis dodedeca 2 5 dienoyl CoA + H2O | cytosol | - | PP_4817 | -
R hydroxy acyl CoA thioesterase C121 | R Hydroxydodecanoyl 5 en CoA + H2O => R 3 Hydroxydodecanoic 5 en acid + CoA + H | cytosol | - | PP_4762 | -
R Hydroxyacyl CoANADP oxidoreductase | 3 oxo 5Z dodedecenyl CoA + H + Nicotinamide adenine dinucleotide phosphate reduced <=> R Hydroxydodecanoyl 5 en CoA + NADP+ | cytosol | 1.1.1.36 | PP_1914 | -
R 3 Hydroxyacid Acyl CoA Synthetase C120 | R 3 Hydroxydodecanoic acid + ATP + CoA => R 3 Hydroxydodecanoyl CoA + AMP + Diphosphate | cytosol | 6.2.1.3 | PP_4549 or PP_4550 or PP_0763 | -
3 hydroxyacyl Coa dehydratase 3R 3 hydroxydodecanoyl CoA | R 3 Hydroxydodecanoyl CoA <=> trans Dodec 2 enoyl CoA + H2O | cytosol | - | PP_4817 | -
R hydroxy acyl CoA thioesterase C120 | R 3 Hydroxydodecanoyl CoA + H2O => R 3 Hydroxydodecanoic acid + CoA + H | cytosol | - | PP_4762 | -
R Hydroxyacyl CoANADP oxidoreductase | 3 Oxododecanoyl CoA + H + Nicotinamide adenine dinucleotide phosphate reduced <=> R 3 Hydroxydodecanoyl CoA + NADP+ | cytosol | 1.1.1.36 | PP_1914 | -
R 3 Hydroxyacid Acyl CoA Synthetase C101 | R 3 Hydroxy 4Z decenic acid + ATP + CoA => R 3 Hydroxy 4Z decenoyl CoA + AMP + Diphosphate | cytosol | 6.2.1.3 | PP_4549 or PP_4550 or PP_0763 | -
3 hydroxyacyl Coa dehydratase R 3 hydroxy 4Z decenyl CoA | R 3 Hydroxy 4Z decenoyl CoA <=> 2 trans 4 cis decadienoyl CoA + H2O | cytosol | - | PP_4817 | -
R hydroxy phenyl acyl CoA thioesterase C101 | R 3 Hydroxy 4Z decenoyl CoA + H2O => R 3 Hydroxy 4Z decenic acid + CoA + H | cytosol | - | PP_4762 | -
3R 3 Hydroxyacyl CoANADP oxidoreductase | 3 oxo 4Z decenoyl CoA + H + Nicotinamide adenine dinucleotide phosphate reduced <=> R 3 Hydroxy 4Z decenoyl CoA + NADP+ | cytosol | 1.1.1.36 | PP_1914 | -
R 3 Hydroxyacid Acyl CoA Synthetase C100 | R 3 hydroxydecanoic acid + ATP + CoA => R Hydroxydecanoyl CoA + AMP + Diphosphate | cytosol | 6.2.1.3 | PP_4549 or PP_4550 or PP_0763 | -
3 hydroxyacyl Coa dehydratase 3R 3 hydroxydecanoyl CoA | R Hydroxydecanoyl CoA <=> trans Dec 2 enoyl CoA + H2O | cytosol | - | PP_4817 | -
R hydroxy acyl CoA thioesterase C100 | R Hydroxydecanoyl CoA + H2O => R 3 hydroxydecanoic acid + CoA + H | cytosol | - | PP_4762 | -
3R 3 Hydroxyacyl CoANADP oxidoreductase | 3 Oxodecanoyl CoA + H + Nicotinamide adenine dinucleotide phosphate reduced <=> R Hydroxydecanoyl CoA + NADP+ | cytosol | 1.1.1.36 | PP_1914 | -
R 3 Hydroxyacid Acyl CoA Synthetase C80 | R 3 hydroxyoctanoic acid + ATP + CoA => R Hydroxyoctanoyl CoA + AMP + Diphosphate | cytosol | 6.2.1.3 | PP_4549 or PP_4550 or PP_0763 | -
3 hydroxyacyl Coa dehydratase 3R 3 hydroxyoctanoyl CoA | R Hydroxyoctanoyl CoA <=> H2O + trans Oct 2 enoyl CoA | cytosol | - | PP_4552 or PP_4817 | -
R hydroxy acyl CoA thioesterase C80 | R Hydroxyoctanoyl CoA + H2O => R 3 hydroxyoctanoic acid + CoA + H | cytosol | - | PP_4762 | -
3R 3 Hydroxyacyl CoANADP oxidoreductase | 3 Oxooctanoyl CoA + H + Nicotinamide adenine dinucleotide phosphate reduced <=> R Hydroxyoctanoyl CoA + NADP+ | cytosol | 1.1.1.36 | PP_1914 | -
3 Hydroxy 4 Acetylthiobutanoyl CoA Hydrolase | 3 Hydroxy 4 acetylthiobutanyl CoA + H2O => 3 Hydroxy 4 acetylthiobutanoic acid + CoA + H | cytosol | - | PP_4762 | -
R 3 Hydroxyacid Acyl CoA Synthetase C160 | R 3 Hydroxyhexadecanoic acid + ATP + CoA => R 3 Hydroxyhexadecanoyl CoA + AMP + Diphosphate | cytosol | 6.2.1.3 | PP_0763 or PP_4549 or PP_4550 | -
3 hydroxyacyl Coa dehydratase 3R 3 hydroxyhexadecanoyl CoA | R 3 Hydroxyhexadecanoyl CoA <=> H2O + trans Hexadec 2 enoyl CoA | cytosol | - | PP_4817 | -
R hydroxy acyl CoA thioesterase C160 | R 3 Hydroxyhexadecanoyl CoA + H2O => R 3 Hydroxyhexadecanoic acid + CoA + H | cytosol | - | PP_4762 | -

Genes: PP_1408, PP_4549, PP_4550, PP_0763, PP_4762, PP_5004, PP_5003, PP_5005, PP_4817, PP_4552, PP_1914

Subsystem: PHAs Metabolism